One subsystem of output (mishakula-group/BioEMMA_article), a genome-scale metabolic model of an organism or community that the file does not name: 24 reactions and 10 genes.

1. 2,5-dioxopentanoate:NADP+ 5-oxidoreductase, EC 1.2.1.3
   H2O + NADP + 2,5-Dioxopentanoate ⇌ 2 H+ + NADPH + 2-Oxoglutarate  (cytosol)
   Genes: BJKHBEAE_00715 or BJKHBEAE_01515 or BJKHBEAE_02900 or BJKHBEAE_02964 or BJKHBEAE_03328 or BJKHBEAE_03393 or BJKHBEAE_03969 or BJKHBEAE_04001 or BJKHBEAE_04169

2. Acetaldehyde:NAD+ oxidoreductase, EC 1.2.1.5
   H2O + NAD + Acetaldehyde → 2 H+ + NADH + Acetate  (cytosol)
   Genes: BJKHBEAE_00715 or BJKHBEAE_01515 or BJKHBEAE_02900 or BJKHBEAE_02964 or BJKHBEAE_03328 or BJKHBEAE_03393 or BJKHBEAE_03969 or BJKHBEAE_04001 or BJKHBEAE_04169

3. 3-aminopropanal:NAD+ oxidoreductase, EC 1.2.1.19
   2 H+ + NADH + beta-Alanine ⇌ H2O + NAD + 3-Aminopropanal  (cytosol)
   Genes: BJKHBEAE_00715 or BJKHBEAE_01515 or BJKHBEAE_02900 or BJKHBEAE_02964 or BJKHBEAE_03328 or BJKHBEAE_03393 or BJKHBEAE_03969 or BJKHBEAE_04001 or BJKHBEAE_04169

4. D-Glyceraldehyde:NAD+ oxidoreductase, EC 1.2.1.3
   H2O + NAD + D-Glyceraldehyde → 2 H+ + NADH + Glycerate  (cytosol)
   Genes: BJKHBEAE_00715 or BJKHBEAE_01515 or BJKHBEAE_02900 or BJKHBEAE_02964 or BJKHBEAE_03328 or BJKHBEAE_03393 or BJKHBEAE_03969 or BJKHBEAE_04001 or BJKHBEAE_04169

5. 4-Aminobutyraldehyde:NAD+ oxidoreductase, EC 1.2.1.3
   H2O + NADP + 4-Aminobutanal → 2 H+ + NADPH + GABA  (cytosol)
   Genes: BJKHBEAE_00715 or BJKHBEAE_01515 or BJKHBEAE_02900 or BJKHBEAE_02964 or BJKHBEAE_03328 or BJKHBEAE_03393 or BJKHBEAE_03969 or BJKHBEAE_04001 or BJKHBEAE_04169

6. 4-aminobutanal:NAD+ 1-oxidoreductase, EC 1.2.1.19
   H2O + NAD + 4-Aminobutanal → 2 H+ + NADH + GABA  (cytosol)
   Genes: BJKHBEAE_00715 or BJKHBEAE_01515 or BJKHBEAE_02900 or BJKHBEAE_02964 or BJKHBEAE_03328 or BJKHBEAE_03393 or BJKHBEAE_03969 or BJKHBEAE_04001 or BJKHBEAE_04169

7. Indole-3-acetaldehyde:NAD+ oxidoreductase, EC 1.2.1.3
   H2O + NAD + Indoleacetaldehyde ⇌ 2 H+ + NADH + Indoleacetate  (cytosol)
   Genes: BJKHBEAE_00715 or BJKHBEAE_01515 or BJKHBEAE_02900 or BJKHBEAE_02964 or BJKHBEAE_03328 or BJKHBEAE_03393 or BJKHBEAE_03969 or BJKHBEAE_04001 or BJKHBEAE_04169

8. 2-Propyn-1-al:NAD+ oxidoreductase, EC 1.2.1.3
   H2O + NAD + 2-Propyn-1-al ⇌ 2 H+ + NADH + Propynoate  (cytosol)
   Genes: BJKHBEAE_00715 or BJKHBEAE_01515 or BJKHBEAE_02900 or BJKHBEAE_02964 or BJKHBEAE_03328 or BJKHBEAE_03393 or BJKHBEAE_03969 or BJKHBEAE_04001 or BJKHBEAE_04169

9. D-Glucuronolactone:NAD+ oxidoreductase, EC 1.2.1.3
   2 H2O + NAD + Glucurone → 3 H+ + NADH + D-Glucarate  (cytosol)
   Genes: BJKHBEAE_00715 or BJKHBEAE_01515 or BJKHBEAE_02900 or BJKHBEAE_02964 or BJKHBEAE_03328 or BJKHBEAE_03393 or BJKHBEAE_03969 or BJKHBEAE_04001 or BJKHBEAE_04169

10. 4-Trimethylammoniobutanal:NAD+ 1-oxidoreductase, EC 1.2.1.3
   H2O + NAD + 4-Trimethylammoniobutanal ⇌ 2 H+ + NADH + gamma-butyrobetaine  (cytosol)
   Genes: BJKHBEAE_00715 or BJKHBEAE_01515 or BJKHBEAE_02900 or BJKHBEAE_02964 or BJKHBEAE_03328 or BJKHBEAE_03393 or BJKHBEAE_03969 or BJKHBEAE_04001 or BJKHBEAE_04169

11. 3,4-Dihydroxyphenylacetaldehyde:NAD+ oxidoreductase, EC 1.2.1.5
   H2O + NAD + Protocatechuatealdehyde ⇌ 2 H+ + NADH + Homoprotocatechuate  (cytosol)
   Genes: BJKHBEAE_00715 or BJKHBEAE_01515 or BJKHBEAE_02900 or BJKHBEAE_02964 or BJKHBEAE_03328 or BJKHBEAE_03393 or BJKHBEAE_03969 or BJKHBEAE_04001 or BJKHBEAE_04169

12. (S)-Methylmalonate semialdehyde:NAD+ oxidoreductase, EC 1.2.1.3
   H2O + NAD + 3-Oxo-2-methylpropanoate ⇌ 2 H+ + NADH + Methylmalonate  (cytosol)
   Genes: BJKHBEAE_00715 or BJKHBEAE_01515 or BJKHBEAE_02900 or BJKHBEAE_02964 or BJKHBEAE_03328 or BJKHBEAE_03393 or BJKHBEAE_03969 or BJKHBEAE_04001 or BJKHBEAE_04169

13. Perillyl-alcohol:NAD+ oxidoreductase, EC 1.1.1.144
   NAD + Perillyl alcohol ⇌ H+ + NADH + Perillaldehyde  (cytosol)
   Genes: BJKHBEAE_02331

14. Aldehyde:NAD+ oxidoreductase, EC 1.2.1.3
   H2O + NAD + Perillaldehyde ⇌ 2 H+ + NADH + Perillic acid  (cytosol)
   Genes: BJKHBEAE_00715 or BJKHBEAE_01515 or BJKHBEAE_02900 or BJKHBEAE_02964 or BJKHBEAE_03328 or BJKHBEAE_03393 or BJKHBEAE_03969 or BJKHBEAE_04001 or BJKHBEAE_04169

15. Imidazole acetaldehyde:NAD+ oxidoreductase, EC 1.2.1.3
   H2O + NAD + Imidazole acetaldehyde ⇌ 2 H+ + NADH + 4-Imidazoleacetate  (cytosol)
   Genes: BJKHBEAE_00715 or BJKHBEAE_01515 or BJKHBEAE_02900 or BJKHBEAE_02964 or BJKHBEAE_03328 or BJKHBEAE_03393 or BJKHBEAE_03969 or BJKHBEAE_04001 or BJKHBEAE_04169

16. 3alpha,7alpha-Dihydroxy-5beta-cholestan-26-al:NAD+ oxidoreductase, EC 1.2.1.3
   H2O + NAD + 3alpha,7alpha-Dihydroxy-5beta-cholestan-26-al ⇌ 2 H+ + NADH + 3alpha,7alpha-Dihydroxy-5beta-cholestanate  (cytosol)
   Genes: BJKHBEAE_00715 or BJKHBEAE_01515 or BJKHBEAE_02900 or BJKHBEAE_02964 or BJKHBEAE_03328 or BJKHBEAE_03393 or BJKHBEAE_03969 or BJKHBEAE_04001 or BJKHBEAE_04169

17. 3,4-Dihydroxymandelaldehyde:NAD+ oxidoreductase, EC 1.2.1.5
   H2O + NAD + 3,4-Dihydroxymandelaldehyde ⇌ 2 H+ + NADH + Dihydroxymandelic acid  (cytosol)
   Genes: BJKHBEAE_00715 or BJKHBEAE_01515 or BJKHBEAE_02900 or BJKHBEAE_02964 or BJKHBEAE_03328 or BJKHBEAE_03393 or BJKHBEAE_03969 or BJKHBEAE_04001 or BJKHBEAE_04169

18. 3-Methoxy-4-hydroxyphenylglycolaldehyde:NAD+ oxidoreductase, EC 1.2.1.5
   H2O + NAD + 3-Methoxy-4-hydroxyphenylglycolaldehyde ⇌ 2 H+ + NADH + Vanillylmandelic acid  (cytosol)
   Genes: BJKHBEAE_00715 or BJKHBEAE_01515 or BJKHBEAE_02900 or BJKHBEAE_02964 or BJKHBEAE_03328 or BJKHBEAE_03393 or BJKHBEAE_03969 or BJKHBEAE_04001 or BJKHBEAE_04169

19. 5-Hydroxyindoleacetaldehyde:NAD+ oxidoreductase, EC 1.2.1.3
   H2O + NAD + 5-Hydroxyindoleacetaldehyde ⇌ 2 H+ + NADH + 5-Hydroxyindoleacetate  (cytosol)
   Genes: BJKHBEAE_00715 or BJKHBEAE_01515 or BJKHBEAE_02900 or BJKHBEAE_02964 or BJKHBEAE_03328 or BJKHBEAE_03393 or BJKHBEAE_03969 or BJKHBEAE_04001 or BJKHBEAE_04169

20. N4-Acetylaminobutanal:NAD+ oxidoreductase, EC 1.2.1.3
   H2O + NAD + N4-Acetylaminobutanal ⇌ 2 H+ + NADH + 4-Acetamidobutanoate  (cytosol)
   Genes: BJKHBEAE_00715 or BJKHBEAE_01515 or BJKHBEAE_02900 or BJKHBEAE_02964 or BJKHBEAE_03328 or BJKHBEAE_03393 or BJKHBEAE_03969 or BJKHBEAE_04001 or BJKHBEAE_04169

21. Chloroacetaldehyde:NAD+ oxidoreductase, EC 1.2.1.4
   H2O + NAD + 2-Chloroethanal ⇌ 2 H+ + NADH + Chloroacetic acid  (cytosol)
   Genes: BJKHBEAE_00715 or BJKHBEAE_01515 or BJKHBEAE_02900 or BJKHBEAE_02964 or BJKHBEAE_03328 or BJKHBEAE_03393 or BJKHBEAE_03969 or BJKHBEAE_04001 or BJKHBEAE_04169

22. 1-octanal dehydrogenase (NAD+), EC 1.2.1.3
   H2O + NAD + octanal ⇌ 2 H+ + NADH + octanoate  (cytosol)
   Genes: BJKHBEAE_00715 or BJKHBEAE_01515 or BJKHBEAE_02900 or BJKHBEAE_02964 or BJKHBEAE_03328 or BJKHBEAE_03393 or BJKHBEAE_03969 or BJKHBEAE_04001 or BJKHBEAE_04169

23. fatty aldehyde dehydrogenase, EC 1.2.1.3
   H2O + NAD + 1-Octanal ⇌ 2 H+ + NADH + octanoate  (cytosol)
   Genes: BJKHBEAE_00715 or BJKHBEAE_01515 or BJKHBEAE_02900 or BJKHBEAE_02964 or BJKHBEAE_03328 or BJKHBEAE_03393 or BJKHBEAE_03969 or BJKHBEAE_04001 or BJKHBEAE_04169

24. 3-Butyn-1-al:NAD+ oxidoreductase, EC 1.2.1.3
   H2O + NAD + 3-Butyn-1-al ⇌ 2 H+ + NADH + 3-Butynoate  (cytosol)
   Genes: BJKHBEAE_00715 or BJKHBEAE_01515 or BJKHBEAE_02900 or BJKHBEAE_02964 or BJKHBEAE_03328 or BJKHBEAE_03393 or BJKHBEAE_03969 or BJKHBEAE_04001 or BJKHBEAE_04169

Genes: BJKHBEAE_00715, BJKHBEAE_01515, BJKHBEAE_02900, BJKHBEAE_02964, BJKHBEAE_03328, BJKHBEAE_03393, BJKHBEAE_03969, BJKHBEAE_04001, BJKHBEAE_04169, BJKHBEAE_02331

Subsystem: limonene degradation IV (anaerobic)